Pathway: Biosynthesis of cofactors - Yersinia pestis Angola (part 2 of 2)
KEGG pathway ypg01240
Organism: Yersinia pestis Angola (Prokaryotes > Bacteria > Enterobacteria > Yersinia)
Derived from the reference map by orthology, which does not show that the pathway is active here.

## De novo pyrimidine biosynthesis, glutamine (+ PRPP) => UMP (module M00051, complete in this genome)
2. Carbamoyl phosphate => N-Carbamoyl-L-aspartate. Carbamoyl phosphate + L-Aspartate <=> Orthophosphate + N-Carbamoyl-L-aspartate (R01397, EC 2.1.3.2). Catalysed by aspartate carbamoyltransferase catalytic subunit: pyrB (YpAngola_A1158); aspartate carbamoyltransferase regulatory subunit: pyrI (YpAngola_A1159).
3. N-Carbamoyl-L-aspartate => (S)-Dihydroorotate. (S)-Dihydroorotate + H2O <=> N-Carbamoyl-L-aspartate (R01993, EC 3.5.2.3). Catalysed by dihydroorotase: pyrC (YpAngola_A0402).
4. (S)-Dihydroorotate => Orotate. (S)-Dihydroorotate + Quinone <=> Orotate + Hydroquinone (R01868, EC 1.3.5.2). Catalysed by dihydroorotate dehydrogenase: pyrD (YpAngola_A1984).
5. Orotate + 5-Phospho-alpha-D-ribose 1-diphosphate => Orotidine 5'-phosphate. Orotidine 5'-phosphate + Diphosphate <=> Orotate + 5-Phospho-alpha-D-ribose 1-diphosphate (R01870, EC 2.4.2.10). Catalysed by orotate phosphoribosyltransferase: pyrE (YpAngola_A0051).
6. Orotidine 5'-phosphate => UMP. Orotidine 5'-phosphate <=> UMP + CO2 (R00965, EC 4.1.1.23). Catalysed by orotidine-5'-phosphate decarboxylase: pyrF (YpAngola_A2236).

## Pyrimidine ribonucleotide biosynthesis, UMP => UDP/UTP,CDP/CTP (module M00052, complete in this genome)
1. UMP <=> UDP. ATP + UMP <=> ADP + UDP (R00158, EC 2.7.4.22). Catalysed by uridylate kinase: pyrH (YpAngola_A3433).
2. UDP <=> UTP. ATP + UDP <=> ADP + UTP (R00156, EC 2.7.4.6). Catalysed by nucleoside-diphosphate kinase: ndk (YpAngola_A0422).
3. UTP => CTP. ATP + UTP + Ammonia <=> ADP + Orthophosphate + CTP (R00571, EC 6.3.4.2). Catalysed by CTP synthase: pyrG (YpAngola_A0980). Alternatively: ATP + UTP + L-Glutamine + H2O <=> ADP + Orthophosphate + CTP + L-Glutamate (R00573, EC 6.3.4.2). Catalysed by CTP synthase: pyrG.
4. CTP <=> CDP. ATP + CDP <=> ADP + CTP (R00570, EC 2.7.4.6). Catalysed by nucleoside-diphosphate kinase: ndk.

## NAD biosynthesis, aspartate => quinolinate => NAD (module M00115, complete in this genome)
1. L-Aspartate => Iminoaspartate. L-Aspartate + Oxygen <=> Iminoaspartate + Hydrogen peroxide (R00481, EC 1.4.3.16). Catalysed by L-aspartate oxidase: nadB (YpAngola_A3603).
2. Iminoaspartate => Quinolinate. Quinolinate + 2 H2O + Orthophosphate <=> Iminoaspartate + Glycerone phosphate (R04292, EC 2.5.1.72). Catalysed by quinolinate synthase: nadA (YpAngola_A1403).
3. Quinolinate => Nicotinate D-ribonucleotide. Nicotinate D-ribonucleotide + Diphosphate + CO2 <=> Quinolinate + 5-Phospho-alpha-D-ribose 1-diphosphate (R03348, EC 2.4.2.19). Catalysed by nicotinate-nucleotide pyrophosphorylase (carboxylating): nadC (YpAngola_A1040).
4. Nicotinate D-ribonucleotide => Deamino-NAD+. ATP + Nicotinate D-ribonucleotide <=> Diphosphate + Deamino-NAD+ (R03005, EC 2.7.7.18). Catalysed by nicotinate-nucleotide adenylyltransferase: nadD (YpAngola_A1845).
5. Deamino-NAD+ => NAD+. ATP + Deamino-NAD+ + L-Glutamine + H2O <=> AMP + Diphosphate + NAD+ + L-Glutamate (R00257, EC 6.3.5.1). Catalysed by NAD+ synthase (glutamine-hydrolysing): YpAngola_A3630.

## Pantothenate biosynthesis, valine/L-aspartate => pantothenate (module M00119, complete in this genome)
1. L-Valine <=> 3-Methyl-2-oxobutanoic acid. L-Valine + 2-Oxoglutarate <=> 3-Methyl-2-oxobutanoic acid + L-Glutamate (R01214, EC 2.6.1.42). Catalysed by branched-chain amino acid aminotransferase: ilvE (YpAngola_A0484).
2. 3-Methyl-2-oxobutanoic acid => 2-Dehydropantoate. 5,10-Methylenetetrahydrofolate + 3-Methyl-2-oxobutanoic acid + H2O <=> Tetrahydrofolate + 2-Dehydropantoate (R01226, EC 2.1.2.11). Catalysed by 3-methyl-2-oxobutanoate hydroxymethyltransferase: panB (YpAngola_A1011).
3. 2-Dehydropantoate => (R)-Pantoate. (R)-Pantoate + NADP+ <=> 2-Dehydropantoate + NADPH + H+ (R02472, EC 1.1.1.169). Catalysed by 2-dehydropantoate 2-reductase: panE (YpAngola_A3068).
4. New starting compound: L-Aspartate => beta-Alanine. L-Aspartate <=> beta-Alanine + CO2 (R00489, EC 4.1.1.11). Catalysed by aspartate 1-decarboxylase: panD (YpAngola_A1013).
5. (R)-Pantoate + beta-Alanine => Pantothenate. ATP + (R)-Pantoate + beta-Alanine <=> AMP + Diphosphate + Pantothenate (R02473, EC 6.3.2.1). Catalysed by pantoate--beta-alanine ligase: panC (YpAngola_A1012).

## Coenzyme A biosynthesis, pantothenate => CoA (module M00120, complete in this genome)
1. Pantothenate => D-4'-Phosphopantothenate. ATP + Pantothenate <=> ADP + D-4'-Phosphopantothenate (R03018, EC 2.7.1.33). Catalysed by type I pantothenate kinase: coaA (YpAngola_A3395).
2. D-4'-Phosphopantothenate => (R)-4'-Phosphopantothenoyl-L-cysteine. CTP + D-4'-Phosphopantothenate + L-Cysteine <=> CMP + Diphosphate + (R)-4'-Phosphopantothenoyl-L-cysteine (R04231, EC 6.3.2.5). Catalysed by phosphopantothenoylcysteine decarboxylase / phosphopantothenate---cysteine ligase: coaBC (YpAngola_A0054).
3. (R)-4'-Phosphopantothenoyl-L-cysteine => Pantetheine 4'-phosphate. (R)-4'-Phosphopantothenoyl-L-cysteine <=> Pantetheine 4'-phosphate + CO2 (R03269, EC 4.1.1.36). Catalysed by phosphopantothenoylcysteine decarboxylase / phosphopantothenate---cysteine ligase: coaBC.
4. Pantetheine 4'-phosphate => Dephospho-CoA. ATP + Pantetheine 4'-phosphate <=> Diphosphate + Dephospho-CoA (R03035, EC 2.7.7.3). Catalysed by pantetheine-phosphate adenylyltransferase: coaD (YpAngola_A0059).
5. Dephospho-CoA => CoA. ATP + Dephospho-CoA <=> ADP + CoA (R00130, EC 2.7.1.24). Catalysed by dephospho-CoA kinase: coaE (YpAngola_A1045).

## Biotin biosynthesis, pimeloyl-ACP/CoA => biotin (module M00123, complete in this genome)
1. Pimeloyl-[acyl-carrier protein] => 8-Amino-7-oxononanoate. Pimeloyl-[acyl-carrier protein] + L-Alanine <=> 8-Amino-7-oxononanoate + Acyl-carrier protein + CO2 (R10124, EC 2.3.1.47). Catalysed by 8-amino-7-oxononanoate synthase: bioF (YpAngola_A1426).
2. New starting compound: Pimeloyl-CoA => 8-Amino-7-oxononanoate. Pimeloyl-CoA + L-Alanine <=> 8-Amino-7-oxononanoate + CoA + CO2 (R03210, EC 2.3.1.47). Catalysed by 8-amino-7-oxononanoate synthase: bioF.
3. 8-Amino-7-oxononanoate => 7,8-Diaminononanoate. S-Adenosyl-L-methionine + 8-Amino-7-oxononanoate <=> S-Adenosyl-4-methylthio-2-oxobutanoate + 7,8-Diaminononanoate (R03231, EC 2.6.1.62). Catalysed by adenosylmethionine---8-amino-7-oxononanoate aminotransferase: bioA (YpAngola_A1424).
4. 7,8-Diaminononanoate => Dethiobiotin. ATP + 7,8-Diaminononanoate + CO2 <=> ADP + Orthophosphate + Dethiobiotin (R03182, EC 6.3.3.3). Catalysed by dethiobiotin synthetase: bioD2 (YpAngola_A1428).
5. Dethiobiotin => Biotin. Dethiobiotin + Sulfur donor + 2 S-Adenosyl-L-methionine + 2 e- + 2 H+ <=> Biotin + 2 L-Methionine + 2 5'-Deoxyadenosine (R01078, EC 2.8.1.6). Catalysed by biotin synthase: bioB (YpAngola_A1425).

## Molybdenum cofactor biosynthesis, GTP => molybdenum cofactor (module M00880, complete in this genome)
1. GTP => (8S)-3',8-Cyclo-7,8-dihydroguanosine 5'-triphosphate. GTP + S-Adenosyl-L-methionine + Reduced acceptor <=> (8S)-3',8-Cyclo-7,8-dihydroguanosine 5'-triphosphate + 5'-Deoxyadenosine + L-Methionine + Acceptor (R09394, EC 4.1.99.22). Catalysed by GTP 3',8-cyclase: moaA (YpAngola_A1434).
2. (8S)-3',8-Cyclo-7,8-dihydroguanosine 5'-triphosphate => Precursor Z. (8S)-3',8-Cyclo-7,8-dihydroguanosine 5'-triphosphate + H2O <=> Precursor Z + Diphosphate (R11372, EC 4.6.1.17). Catalysed by cyclic pyranopterin monophosphate synthase: moaC (YpAngola_A1435).
3. Precursor Z => Molybdopterin. Precursor Z + 2 Thiocarboxy-[sulfur-carrier protein] <=> Molybdopterin + 2 Sulfur-carrier protein (R09395, EC 2.8.1.12). Catalysed by molybdopterin synthase catalytic subunit: moaE (YpAngola_A1437).
4. Molybdopterin => Adenylated molybdopterin. ATP + Molybdopterin <=> Diphosphate + Adenylated molybdopterin (R09726, EC 2.7.7.75). Catalysed by molybdopterin adenylyltransferase: YpAngola_A0801.
5. Adenylated molybdopterin => Molybdoenzyme molybdenum cofactor. Adenylated molybdopterin + Molybdate <=> Molybdoenzyme molybdenum cofactor + AMP + H2O (R09735, EC 2.10.1.1). Catalysed by molybdopterin molybdotransferase: moeA (YpAngola_A3002).

## Adenine ribonucleotide biosynthesis, IMP => ADP,ATP (module M00049, complete in this genome)
1. IMP => N6-(1,2-Dicarboxyethyl)-AMP. GTP + IMP + L-Aspartate <=> GDP + Orthophosphate + N6-(1,2-Dicarboxyethyl)-AMP (R01135, EC 6.3.4.4). Catalysed by adenylosuccinate synthase: purA (YpAngola_A0694).
2. N6-(1,2-Dicarboxyethyl)-AMP => AMP. N6-(1,2-Dicarboxyethyl)-AMP <=> Fumarate + AMP (R01083, EC 4.3.2.2). Catalysed by adenylosuccinate lyase: purB (YpAngola_A2853).
3. AMP => ADP. ATP + AMP <=> 2 ADP (R00127, EC 2.7.4.3). Catalysed by adenylate kinase: adk (YpAngola_A2894).
4. ADP => ATP. ATP + NDP <=> ADP + Nucleoside triphosphate (R00331, EC 2.7.4.6). Catalysed by nucleoside-diphosphate kinase: ndk.

## Lipoic acid biosynthesis, plants and bacteria, octanoyl-ACP => dihydrolipoyl-E2/H (module M00881, complete in this genome)
1. Octanoyl-[acp] => [Lipoyl-carrier protein E2]-N6-octanoyl-L-lysine. Octanoyl-[acp] + Lipoyl-carrier protein E2 <=> [Lipoyl-carrier protein E2]-N6-octanoyl-L-lysine + Acyl-carrier protein (R12427, EC 2.3.1.181). Catalysed by lipoyl(octanoyl) transferase: lipB (YpAngola_A1854).
2. [Lipoyl-carrier protein E2]-N6-octanoyl-L-lysine => Enzyme N6-(dihydrolipoyl)lysine. [Lipoyl-carrier protein E2]-N6-octanoyl-L-lysine + [Fe-S] cluster scaffold protein carrying a [4Fe-4S]2+ cluster + 2 S-Adenosyl-L-methionine + 2 Reduced [2Fe-2S] ferredoxin + 8 H+ <=> Enzyme N6-(dihydrolipoyl)lysine + [Fe-S] cluster scaffold protein + 2 Hydrogen sulfide + 4 Fe2+ + 2 L-Methionine + 2 5'-Deoxyadenosine + 2 Oxidized [2Fe-2S] ferredoxin (R12423, EC 2.8.1.8). Catalysed by lipoyl synthase: lipA (YpAngola_A1855).
3. From the substrate of step 1: Octanoyl-[acp] => [Glycine cleavage system H]-N6-octanoyl-L-lysine. Octanoyl-[acp] + Glycine cleavage system H <=> [Glycine cleavage system H]-N6-octanoyl-L-lysine + Acyl-carrier protein (R12428, EC 2.3.1.181). Catalysed by lipoyl(octanoyl) transferase: lipB.
4. [Glycine cleavage system H]-N6-octanoyl-L-lysine => Dihydrolipoylprotein. [Glycine cleavage system H]-N6-octanoyl-L-lysine + [Fe-S] cluster scaffold protein carrying a [4Fe-4S]2+ cluster + 2 S-Adenosyl-L-methionine + 2 Reduced [2Fe-2S] ferredoxin + 8 H+ <=> Dihydrolipoylprotein + [Fe-S] cluster scaffold protein + 2 Hydrogen sulfide + 4 Fe2+ + 2 L-Methionine + 2 5'-Deoxyadenosine + 2 Oxidized [2Fe-2S] ferredoxin (R12424, EC 2.8.1.8). Catalysed by lipoyl synthase: lipA.

## Glutathione biosynthesis, glutamate => glutathione (module M00118, complete in this genome)
1. L-Glutamate => gamma-L-Glutamyl-L-cysteine. ATP + L-Glutamate + L-Cysteine <=> ADP + Orthophosphate + gamma-L-Glutamyl-L-cysteine (R00894, EC 6.3.2.2). Catalysed by glutamate---cysteine ligase: gshA (YpAngola_A0891).
2. gamma-L-Glutamyl-L-cysteine => Glutathione. ATP + gamma-L-Glutamyl-L-cysteine + Glycine <=> ADP + Orthophosphate + Glutathione (R00497, EC 6.3.2.3). Catalysed by glutathione synthase: gshB (YpAngola_A3342).

## Pimeloyl-ACP biosynthesis, BioC-BioH pathway, malonyl-ACP => pimeloyl-ACP (module M00572, partly present)
1. Malonyl-[acyl-carrier protein] => Malonyl-[acp] methyl ester. S-Adenosyl-L-methionine + Malonyl-[acyl-carrier protein] <=> S-Adenosyl-L-homocysteine + Malonyl-[acp] methyl ester (R09543, EC 2.1.1.197). Catalysed by malonyl-CoA O-methyltransferase: bioC (YpAngola_A1427).
2. Malonyl-[acp] methyl ester => 3-Ketoglutaryl-[acp] methyl ester. Malonyl-[acp] methyl ester + Malonyl-[acyl-carrier protein] <=> 3-Ketoglutaryl-[acp] methyl ester + CO2 + Acyl-carrier protein (R10115, EC 2.3.1.179, 2.3.1.41). Catalysed by 3-oxoacyl-[acyl-carrier-protein] synthase I: fabB (YpAngola_A0371), YpAngola_A2967; 3-oxoacyl-[acyl-carrier-protein] synthase II: fabF (YpAngola_A3497).
3. 3-Ketoglutaryl-[acp] methyl ester => 3-Hydroxyglutaryl-[acp] methyl ester. 3-Ketoglutaryl-[acp] methyl ester + NADPH + H+ <=> 3-Hydroxyglutaryl-[acp] methyl ester + NADP+ (R10116, EC 1.1.1.100). Catalysed by 3-oxoacyl-[acyl-carrier protein] reductase: YpAngola_A2968, fabG (YpAngola_A3499).
4. 3-Hydroxyglutaryl-[acp] methyl ester => Enoylglutaryl-[acp] methyl ester. 3-Hydroxyglutaryl-[acp] methyl ester <=> Enoylglutaryl-[acp] methyl ester + H2O (R10117, EC 4.2.1.59). Catalysed by 3-hydroxyacyl-[acyl-carrier-protein] dehydratase: fabZ (YpAngola_A3424).
5. Enoylglutaryl-[acp] methyl ester => Glutaryl-[acp] methyl ester. Reaction R10118. No gene is listed for this step.
6. Glutaryl-[acp] methyl ester => 3-Ketopimeloyl-[acp] methyl ester. Glutaryl-[acp] methyl ester + Malonyl-[acyl-carrier protein] <=> 3-Ketopimeloyl-[acp] methyl ester + CO2 + Acyl-carrier protein (R10119, EC 2.3.1.179, 2.3.1.41). Catalysed by 3-oxoacyl-[acyl-carrier-protein] synthase I: fabB, YpAngola_A2967; 3-oxoacyl-[acyl-carrier-protein] synthase II: fabF.
7. 3-Ketopimeloyl-[acp] methyl ester => 3-Hydroxypimeloyl-[acp] methyl ester. 3-Ketopimeloyl-[acp] methyl ester + NADPH + H+ <=> 3-Hydroxypimeloyl-[acp] methyl ester + NADP+ (R10120, EC 1.1.1.100). Catalysed by 3-oxoacyl-[acyl-carrier protein] reductase: YpAngola_A2968, fabG.
8. 3-Hydroxypimeloyl-[acp] methyl ester => Enoylpimeloyl-[acp] methyl ester. 3-Hydroxypimeloyl-[acp] methyl ester <=> Enoylpimeloyl-[acp] methyl ester + H2O (R10121, EC 4.2.1.59). Catalysed by 3-hydroxyacyl-[acyl-carrier-protein] dehydratase: fabZ.
9. Enoylpimeloyl-[acp] methyl ester => Pimeloyl-[acyl-carrier protein] methyl ester. Reaction R10122. No gene is listed for this step.
10. Pimeloyl-[acyl-carrier protein] methyl ester => Pimeloyl-[acyl-carrier protein]. Pimeloyl-[acyl-carrier protein] methyl ester + H2O <=> Pimeloyl-[acyl-carrier protein] + Methanol (R09725, EC 3.1.1.85). Catalysed by pimeloyl-[acyl-carrier protein] methyl ester esterase: bioH (YpAngola_A3748).

## C1-unit interconversion, prokaryotes (module M00140, partly present)
1. Tetrahydrofolate => 5,10-Methylenetetrahydrofolate. 5,10-Methylenetetrahydrofolate + Glycine + H2O <=> Tetrahydrofolate + L-Serine (R00945, EC 2.1.2.1). Catalysed by glycine hydroxymethyltransferase: glyA (YpAngola_A0445).
2. 5,10-Methylenetetrahydrofolate <=> 5,10-Methenyltetrahydrofolate. 5,10-Methylenetetrahydrofolate + NADP+ <=> 5,10-Methenyltetrahydrofolate + NADPH (R01220, EC 1.5.1.5). Catalysed by methylenetetrahydrofolate dehydrogenase (NADP+) / methenyltetrahydrofolate cyclohydrolase: folD (YpAngola_A1281).
3. 5,10-Methenyltetrahydrofolate <=> 10-Formyltetrahydrofolate. 5,10-Methenyltetrahydrofolate + H2O <=> 10-Formyltetrahydrofolate + H+ (R01655, EC 3.5.4.9). Catalysed by methylenetetrahydrofolate dehydrogenase (NADP+) / methenyltetrahydrofolate cyclohydrolase: folD.
4. 10-Formyltetrahydrofolate => Tetrahydrofolate. Reaction R00943. No gene is listed for this step.

## Further reactions
Hydrogenobyrinate a,c diamide => Cob(II)yrinate a,c diamide. Hydrogenobyrinate a,c diamide + Cobalt ion + ATP + H2O <=> Cob(II)yrinate a,c diamide + Orthophosphate + ADP + H+ (R05227, EC 6.6.1.2). Catalysed by cobaltochelatase CobS: YpAngola_0108.
Cob(II)yrinate a,c diamide => Adenosyl cobyrinate a,c diamide. 2 ATP + 2 Cob(II)yrinate a,c diamide + [Reduced NADPH---hemoprotein reductase] <=> 2 Triphosphate + 2 Adenosyl cobyrinate a,c diamide + [Oxidized NADPH---hemoprotein reductase] (R12184, EC 2.5.1.17). Catalysed by cob(I)alamin adenosyltransferase: cobO (YpAngola_A2308).
Coproporphyrin III => Fe-coproporphyrin III. Fe-coproporphyrin III + 2 H+ <=> Coproporphyrin III + Fe2+ (R11329, EC 4.99.1.9). Catalysed by protoporphyrin/coproporphyrin ferrochelatase: hemH.
D-Fructose 6-phosphate => D-Mannose 6-phosphate. D-Mannose 6-phosphate <=> D-Fructose 6-phosphate (R00772, EC 5.3.1.8). Catalysed by mannose-6-phosphate isomerase: manA (YpAngola_A2269).
D-Glucose 1-phosphate => UDP-glucose. UTP + D-Glucose 1-phosphate <=> Diphosphate + UDP-glucose (R00289, EC 2.7.7.9). Catalysed by UTP--glucose-1-phosphate uridylyltransferase: YpAngola_A3178, galU (YpAngola_A3179).
UDP-glucose => UDP-glucuronate. UDP-glucose + H2O + 2 NAD+ <=> UDP-glucuronate + 2 NADH + 2 H+ (R00286, EC 1.1.1.22). Catalysed by UDPglucose 6-dehydrogenase: YpAngola_A2330.
Thiamin monophosphate => Thiamine. Thiamin monophosphate + H2O <=> Thiamine + Orthophosphate (R02135, EC 3.1.3.1). Catalysed by alkaline phosphatase: YpAngola_A2291.
8-Amino-7-(carboxyamino)nonanoate => Dethiobiotin. 8-Amino-7-(carboxyamino)nonanoate + ATP <=> Dethiobiotin + ADP + Orthophosphate (R12934, EC 6.3.3.3). Catalysed by dethiobiotin synthetase: bioD2.
Chorismate => 4-Amino-4-deoxychorismate. Chorismate + L-Glutamine <=> 4-Amino-4-deoxychorismate + L-Glutamate (R01716, EC 2.6.1.85). Catalysed by para-aminobenzoate synthetase component II: pabA (YpAngola_A3705); para-aminobenzoate synthetase component I: pabB (YpAngola_A1636).
4-Amino-4-deoxychorismate => 4-Aminobenzoate. 4-Amino-4-deoxychorismate <=> 4-Aminobenzoate + Pyruvate (R05553, EC 4.1.3.38). Catalysed by 4-amino-4-deoxychorismate lyase: pabC (YpAngola_A3495).
Phylloquinone => Phylloquinol. Phylloquinone + NADH + H+ <=> Phylloquinol + NAD+ (R03816, EC 1.6.5.2). Catalysed by NAD(P)H dehydrogenase (quinone): wrbA (YpAngola_A2043); NAD(P)H dehydrogenase (quinone): YpAngola_A2844.
Heme => Heme O. Heme + H2O + trans,trans-Farnesyl diphosphate <=> Heme O + Diphosphate (R07411, EC 2.5.1.141). Catalysed by heme o synthase: cyoE (YpAngola_A3064).
GTP => 7,8-Dihydroneopterin 3'-triphosphate. GTP + H2O <=> 7,8-Dihydroneopterin 3'-triphosphate + Formate (R00424, EC 3.5.4.16). Catalysed by GTP cyclohydrolase IA: folE.
7,8-Dihydroneopterin 3'-triphosphate => 6-Pyruvoyltetrahydropterin. 7,8-Dihydroneopterin 3'-triphosphate <=> 6-Pyruvoyltetrahydropterin + Triphosphate (R04286, EC 4.2.3.12). Catalysed by 6-pyruvoyltetrahydropterin/6-carboxytetrahydropterin synthase: YpAngola_A0976.
4-Methyl-5-(2-phosphooxyethyl)thiazole + 4-Amino-5-hydroxymethyl-2-methylpyrimidine diphosphate => Thiamin monophosphate. 4-Amino-5-hydroxymethyl-2-methylpyrimidine diphosphate + 4-Methyl-5-(2-phosphooxyethyl)thiazole <=> Diphosphate + Thiamin monophosphate (R03223, EC 2.5.1.3). Catalysed by thiamine-phosphate pyrophosphorylase: thiE.
Menaquinone => Menaquinol. Menaquinone + H+ + NADH <=> Menaquinol + NAD+ (R02964, EC 1.6.5.2). Catalysed by NAD(P)H dehydrogenase (quinone): wrbA; NAD(P)H dehydrogenase (quinone): YpAngola_A2844.
NAD+ => NADP+. ATP + NAD+ <=> ADP + NADP+ (R00104, EC 2.7.1.23). Catalysed by NAD+ kinase: YpAngola_A1377.
Dihydrofolate <=> Folate. Dihydrofolate + NAD+ <=> Folate + NADH + H+ (R02235, EC 1.5.1.3). Catalysed by dihydrofolate reductase: folA.
Folate => Tetrahydrofolate. Tetrahydrofolate + 2 NAD+ <=> Folate + 2 NADH + 2 H+ (R00937, EC 1.5.1.3). Catalysed by dihydrofolate reductase: folA.
Tetrahydrofolate <=> THF-L-glutamate. ATP + Tetrahydrofolate + L-Glutamate <=> ADP + Orthophosphate + THF-L-glutamate (R00942, EC 6.3.2.17). Catalysed by dihydrofolate synthase / folylpolyglutamate synthase: folC.
Folate => Tetrahydrofolate. Tetrahydrofolate + 2 NADP+ <=> Folate + 2 NADPH + 2 H+ (R00940, EC 1.5.1.3). Catalysed by dihydrofolate reductase: folA.
Dihydrofolate <=> Folate. Dihydrofolate + NADP+ <=> Folate + NADPH + H+ (R02236, EC 1.5.1.3). Catalysed by dihydrofolate reductase: folA.
4-Amino-5-hydroxymethyl-2-methylpyrimidine => 4-Amino-2-methyl-5-(phosphooxymethyl)pyrimidine. ATP + 4-Amino-5-hydroxymethyl-2-methylpyrimidine <=> ADP + 4-Amino-2-methyl-5-(phosphooxymethyl)pyrimidine (R03471, EC 2.7.1.49). Catalysed by hydroxymethylpyrimidine/phosphomethylpyrimidine kinase: thiD.
Enzyme N6-(dihydrolipoyl)lysine <=> Enzyme N6-(lipoyl)lysine. Enzyme N6-(dihydrolipoyl)lysine + NAD+ <=> Enzyme N6-(lipoyl)lysine + NADH + H+ (R07618, EC 1.8.1.4). Catalysed by dihydrolipoyl dehydrogenase: lpdA (YpAngola_A1031), YpAngola_A3889.
L-Methionine => S-Adenosyl-L-methionine. Orthophosphate + Diphosphate + S-Adenosyl-L-methionine <=> ATP + L-Methionine + H2O (R00177, EC 2.5.1.6). Catalysed by S-adenosylmethionine synthetase: metK (YpAngola_A3347).
Nicotinamide => Nicotinate. Nicotinamide + H2O <=> Nicotinate + Ammonia (R01268, EC 3.5.1.19). Catalysed by nicotinamidase/pyrazinamidase: pncA (YpAngola_A2348).
Nicotinate => Nicotinate D-ribonucleotide. Nicotinate D-ribonucleotide + Diphosphate + ADP + Orthophosphate <=> Nicotinate + 5-Phospho-alpha-D-ribose 1-diphosphate + ATP + H2O + H+ (R01724, EC 6.3.4.21). Catalysed by nicotinate phosphoribosyltransferase: pncB (YpAngola_A1981).
Cob(I)alamin => Cobamide coenzyme. ATP + Cob(I)alamin <=> Triphosphate + Cobamide coenzyme (R01492, EC 2.5.1.17). Catalysed by cob(I)alamin adenosyltransferase: cobO.
L-Cysteine => [Enzyme]-S-sulfanylcysteine. [Enzyme]-cysteine + L-Cysteine <=> [Enzyme]-S-sulfanylcysteine + L-Alanine (R07460, EC 2.8.1.7). Catalysed by cysteine desulfurase: iscS (YpAngola_A0435), YpAngola_A2368.
Octanoic acid => [Lipoyl-carrier protein E2]-N6-octanoyl-L-lysine. ATP + Octanoic acid + Lipoyl-carrier protein E2 <=> [Lipoyl-carrier protein E2]-N6-octanoyl-L-lysine + AMP + Diphosphate (R12429, EC 6.3.1.20). Catalysed by lipoate---protein ligase: YpAngola_A2604.
7,8-Dihydrobiopterin => Tetrahydrobiopterin. Tetrahydrobiopterin + NADP+ <=> 7,8-Dihydrobiopterin + NADPH + H+ (R11765, EC 1.5.1.3). Catalysed by dihydrofolate reductase: folA.
THF-polyglutamate <=> THF-polyglutamate. ATP + THF-polyglutamate(n) + L-Glutamate <=> ADP + Orthophosphate + THF-polyglutamate(n+1) (R04241, EC 6.3.2.17). Catalysed by dihydrofolate synthase / folylpolyglutamate synthase: folC.

## Other genes on the map
YpAngola_A4011: SCP-2 sterol transfer family protein [K24843]

## Modules complete in this genome
Riboflavin biosynthesis, plants and bacteria, GTP => riboflavin/FMN/FAD (M00125)
Tetrahydrofolate biosynthesis, GTP => THF (M00126)
Thiamine biosynthesis, prokaryotes, AIR (+ DXP/tyrosine) => TMP/TPP (M00127)
Adenine ribonucleotide biosynthesis, IMP => ADP,ATP (M00049)
De novo pyrimidine biosynthesis, glutamine (+ PRPP) => UMP (M00051)
Pyrimidine ribonucleotide biosynthesis, UMP => UDP/UTP,CDP/CTP (M00052)
NAD biosynthesis, aspartate => quinolinate => NAD (M00115)
Menaquinone biosynthesis, chorismate (+ polyprenyl-PP) => menaquinol (M00116)
Ubiquinone biosynthesis, prokaryotes, chorismate (+ polyprenyl-PP) => ubiquinol (M00117)
Glutathione biosynthesis, glutamate => glutathione (M00118)
Pantothenate biosynthesis, valine/L-aspartate => pantothenate (M00119)
Coenzyme A biosynthesis, pantothenate => CoA (M00120)
Heme biosynthesis, plants and bacteria, glutamate => heme (M00121)
Biotin biosynthesis, pimeloyl-ACP/CoA => biotin (M00123)
Pyridoxal phosphate biosynthesis, erythrose-4P => pyridoxal-P (M00124)
Siroheme biosynthesis, glutamyl-tRNA => siroheme (M00846)
Lipoic acid biosynthesis, plants and bacteria, octanoyl-ACP => dihydrolipoyl-E2/H (M00881)
Molybdenum cofactor biosynthesis, GTP => molybdenum cofactor (M00880)
Ubiquinone biosynthesis, O2-independent, prokaryotes, chorismate (+ polyprenyl-PP) => ubiquinol (M00989)
